One subsystem of Model Exported from COBRA Toolbox (emilpaulitz/PCM), a genome-scale metabolic model of an organism or community that the file does not name: 6 reactions and 3 genes.

1. pyruvate:pyruvate acetaldehydetransferase (decarboxylating);, EC 2.2.1.6
   2 Pyruvate + H+, proton -> 2-Acetolactate + CO2, carbon dioxide  (chloroplast)
   Genes: ATws_4_3G43950

2. (2R,3S)-3-methylmalate:NAD+ oxidoreductase
   NADH + 2 H+, proton + 2-Oxobutanoate + CO2, carbon dioxide -> D-erythro-3-Methylmalate + NAD+  (chloroplast)
   Genes: ATws_4_1G72990

3. (2R,3S)-3-methylmalate:NAD+ oxidoreductase (reversible)
   D-erythro-3-Methylmalate + NAD+ -> NADH + 2 H+, proton + 2-Oxobutanoate + CO2, carbon dioxide  (chloroplast)
   Genes: ATws_4_1G72990

4. rxn05109
   H2O, water + Pyruvate + [FA0705] CoA 2:0 [Acetyl coenzyme A] + H+, proton -> (R)-2-Methylmalate + CoA  (chloroplast)
   Note: Evidence and GPR from Uniprot or BRENDA

5. (R)-2-methylmalate hydro-lyase (2-methylmaleate-forming)
   (R)-2-Methylmalate -> H2O, water + 2-Methylmaleate  (chloroplast)
   Genes: ATws_4_4G21670
   Note: Evidence and GPR from Uniprot or BRENDA

6. 2-methylmaleate hydratase;
   H2O, water + 2-Methylmaleate -> D-erythro-3-Methylmalate  (chloroplast)
   Genes: ATws_4_4G21670
   Note: Evidence and GPR from Uniprot or BRENDA

Genes: ATws_4_3G43950, ATws_4_1G72990, ATws_4_4G21670

Subsystem: C5-Branched dibasic acid metabolism